Propanoate metabolism in an organism or community that the file does not name
Subsystem of bin31_IDBA_re-assembly_contigs.fa_assembly.RAST.mdl (vicru93/Community-scale-metabolic-modelling-in-AD), a genome-scale metabolic model of an organism or community that the file does not name. It holds 3 reactions and 4 genes.
The model file names no subsystems; reactions are grouped by the subsystem or pathway that their identifiers have in BiGG, VMH, KEGG or MetaCyc, so a group may be only a fragment of its pathway.

1. 2-Hydroxybutane-1,2,3-tricarboxylate hydro-lyase, EC 4.2.1.79
   2-Methylcitrate ⇌ H2O + cis-2-Methylaconitate  (cytosol)
   Genes: bin31_IDBA_re-assembly_contigs.fa_assembly.RAST.CDS.390 and bin31_IDBA_re-assembly_contigs.fa_assembly.RAST.CDS.390_mRNA

2. Propane-1,3-diol:NAD+ 1-oxidoreductase, EC 1.1.1.202, 1.1.1.1
   NADH + H+ + Propanal ⇌ NAD + Optal  (cytosol)
   Genes: bin31_IDBA_re-assembly_contigs.fa_assembly.RAST.CDS.16

3. 2-oxobutanoate:ferredoxin 2-oxidoreductase (CoA-propanoylating), EC 1.2.7.2, 1.2.7.1
   CoA + 2-Oxobutyrate + 2 Oxidizedferredoxin → CO2 + H+ + Propionyl-CoA + 2 Reducedferredoxin  (cytosol)
   Genes: bin31_IDBA_re-assembly_contigs.fa_assembly.RAST.CDS.1674

Genes: bin31_IDBA_re-assembly_contigs.fa_assembly.RAST.CDS.390, bin31_IDBA_re-assembly_contigs.fa_assembly.RAST.CDS.390_mRNA, bin31_IDBA_re-assembly_contigs.fa_assembly.RAST.CDS.16, bin31_IDBA_re-assembly_contigs.fa_assembly.RAST.CDS.1674